SRR9222212.asm1 (Gibbons-Lab/2021_microbiome_course_data): Alternate Carbon Metabolism
Organism: an organism or community that the file does not name
139 reactions and 120 genes.
The model file names no subsystems; reactions are grouped by the subsystem or pathway that their identifiers have in BiGG, VMH, KEGG or MetaCyc, so a group may be only a fragment of its pathway.

- 3-Hydroxypropanal + H+ + Nicotinamide adenine dinucleotide phosphate - reduced <=> 1,3-Propanediol + Nicotinamide adenine dinucleotide phosphate in the cytosol. 1,3-propanediol dehydrogenase, encoded by k141_149_42.
- 2-Dehydro-D-gluconate + H+ + Nicotinamide adenine dinucleotide - reduced => D-Gluconate + Nicotinamide adenine dinucleotide in the cytosol. 2-dehydro-D-gluconate reductase (NADH), encoded by k141_159_15 or k141_35_2.
- D-Gluconate + Nicotinamide adenine dinucleotide <=> 5-Dehydro-D-gluconate + H+ + Nicotinamide adenine dinucleotide - reduced in the cytosol. 5-keto-D-gluconate 5-reductase, encoded by k141_106_2.
- 5-Dehydro-D-gluconate + H+ + Nicotinamide adenine dinucleotide phosphate - reduced => D-Gluconate + Nicotinamide adenine dinucleotide phosphate in the cytosol. 5-dehydro-D-gluconate reductase (EC 1.1.1.69), encoded by k141_106_2.
- ATP + D-Gluconate => 6-Phospho-D-gluconate + ADP + H+ in the cytosol. Gluconokinase (EC 2.7.1.12), encoded by k141_36_29.
- 6-Phospho-D-gluconate + H2O => D-Gluconate + Phosphate in the cytosol. Phosphogluconate phosphatase, encoded by k141_77_4.
- 5-Dehydro-D-gluconate + H+ + Nicotinamide adenine dinucleotide - reduced <=> L-Idonate + Nicotinamide adenine dinucleotide in the cytosol. L-idonate 5-dehydrogenase (EC 1.1.1.264, 1.1.1.366), no gene assigned.
- 2-Dehydro-D-gluconate + H+ + Nicotinamide adenine dinucleotide phosphate - reduced => D-Gluconate + Nicotinamide adenine dinucleotide phosphate in the cytosol. 2-dehydro-D-gluconate reductase (NADPH) (EC 1.1.1.215), encoded by k141_159_15 or k141_35_2.
- 2-Hydroxyhepta-2-4-dienedioate + H2O => 2,4-Dihydroxyhept-2-enedioate in the cytosol. 2hh24dd hydratase, no gene assigned.
- 2,4-Dihydroxyhept-2-enedioate => Pyruvate + Succinic semialdehyde in the cytosol. 2,4-dihydroxyhept-2-ene-1,7-dioic acid aldolase (EC 4.1.2.52), encoded by k141_128_24.
- 2-dehydro-3-deoxy-D-arabinonate <=> Glycolaldehyde + Pyruvate in the cytosol. 2-dehydro-3-deoxy-D-arabinonate Aldolase, encoded by k141_55_33.
- Methylisocitrate <=> Pyruvate + Succinate in the cytosol. Methylisocitrate lyase (EC 4.1.3.30), no gene assigned.
- Arbutin 6-phosphate + H2O => D-Glucose 6-phosphate + Hydroquinone in the cytosol. Arbutin 6-phosphate glucohydrolase (EC 3.2.1.86), encoded by k141_187_69.
- D-Glucose 1-phosphate <=> D-Glucose 6-phosphate in the cytosol. Phosphoglucomutase (EC 5.4.2.2, 5.4.2.5, 5.4.2.8), encoded by k141_102_48 or k141_149_25 or k141_38_11 or k141_76_21 or k141_77_4.
- N-acetylmuramate 6-phosphate + H2O => N-Acetyl-D-glucosamine 6-phosphate + D-Lactate in the cytosol. N-acetylmuramate 6-phosphate hydrolase (EC 4.2.1.126), encoded by k141_254_23.
- N-Acetyl-D-glucosamine 6-phosphate + H2O => Acetate + D-Glucosamine 6-phosphate in the cytosol. N-acetylglucosamine-6-phosphate deacetylase (EC 3.5.1.25), encoded by k141_149_70 or k141_243_1.
- D-Glucosamine 6-phosphate + H2O => D-Fructose 6-phosphate + Ammonium in the cytosol. Glucosamine-6-phosphate deaminase (EC 3.5.99.6), encoded by k141_143_11.
- D-Fructose 6-phosphate + H2O => D-Fructose + Phosphate in the cytosol. D-fructose 6-phosphate phosphatase, encoded by k141_194_14 or k141_77_4.
- ATP + D-Fructose => ADP + D-Fructose 6-phosphate + H+ in the cytosol. Hexokinase (D-fructose:ATP) (EC 2.7.1.1, 2.7.1.4), encoded by k141_158_6 or k141_187_57 or k141_24_7 or k141_55_130.
- D-Mannitol 1-phosphate + Nicotinamide adenine dinucleotide <=> D-Fructose 6-phosphate + H+ + Nicotinamide adenine dinucleotide - reduced in the cytosol. Mannitol-1-phosphate 5-dehydrogenase (EC 1.1.1.17), no gene assigned.
- D-Mannose 6-phosphate <=> D-Fructose 6-phosphate in the cytosol. Mannose-6-phosphate isomerase (EC 5.3.1.8), encoded by k141_103_3.
- Nicotinamide adenine dinucleotide + D-Sorbitol 6-phosphate <=> D-Fructose 6-phosphate + H+ + Nicotinamide adenine dinucleotide - reduced in the cytosol. Sorbitol-6-phosphate dehydrogenase (EC 1.1.1.140), no gene assigned.
- N-Acetyl-D-mannosamine 6-phosphate <=> N-Acetyl-D-glucosamine 6-phosphate in the cytosol. N-acetylmannosamine 6-phosphate epimerase (EC 5.1.3.9), no gene assigned.
- N-Acetylneuraminate => N-Acetyl-D-mannosamine + Pyruvate in the cytosol. N-Acetylneuraminate lyase (EC 4.1.3.3), encoded by k141_244_22 or k141_55_33.
- N-Acetyl-D-mannosamine + ATP => N-Acetyl-D-mannosamine 6-phosphate + ADP + H+ in the cytosol. N-acetyl-D-mannosamine kinase (EC 2.7.1.60), encoded by k141_103_3 or k141_106_4 or k141_118_17 or k141_55_130.
- Methanol + Nicotinamide adenine dinucleotide <=> Formaldehyde + H+ + Nicotinamide adenine dinucleotide - reduced in the cytosol. Alcohol dehydrogenase (methanol) (EC 1.1.1.244), encoded by k141_187_54 or k141_187_55 or k141_223_21.
- Butanol + Nicotinamide adenine dinucleotide <=> Butanal + H+ + Nicotinamide adenine dinucleotide - reduced in the cytosol. Alcohol dehydrogenase (butanol) (EC 1.1.1.-), encoded by k141_149_84 or k141_223_21.
- Butanal + H2O + Nicotinamide adenine dinucleotide => Butyrate (n-C4:0) + 2 H+ + Nicotinamide adenine dinucleotide - reduced in the cytosol. Aldehyde dehydrogenase (butanal, NAD), encoded by k141_137_18 or k141_88_15.
- Acetyl-CoA + Butyrate (n-C4:0) => Acetate + Butanoyl-CoA in the cytosol. Acetyl-CoA:butyrate-CoA transferase (EC 2.8.3.8), no gene assigned.
- H2O + Nicotinamide adenine dinucleotide + Phenylacetaldehyde <=> 2 H+ + Nicotinamide adenine dinucleotide - reduced + Phenylacetic acid in the cytosol. Aldehyde dehydrogenase (phenylacetaldehyde, NAD) (EC 1.2.1.39, 1.2.1.5), encoded by k141_137_18 or k141_88_15.
- H2O + Nicotinamide adenine dinucleotide phosphate + Propanal => 2 H+ + Nicotinamide adenine dinucleotide phosphate - reduced + Propionate (n-C3:0) in the cytosol. Aldehyde dehydrogenase (propanal, NADP), encoded by k141_149_42.
- ADP + Propanoyl phosphate <=> ATP + Propionate (n-C3:0) in the cytosol. Propionate kinase (EC 2.7.2.15), encoded by k141_216_2.
- Allantoate + 2 H2O + 2 H+ => CO2 + 2 Ammonium + (-)-Ureidoglycolate in the cytosol. Allantoate amidohydrolase (EC 3.5.3.9), no gene assigned.
- D-Altronate => 2-Dehydro-3-deoxy-D-gluconate + H2O in the cytosol. Altronate hydrolase (EC 4.2.1.7), encoded by k141_187_25.
- 2-Dehydro-3-deoxy-D-gluconate + ATP => 2-Dehydro-3-deoxy-D-gluconate 6-phosphate + ADP + H+ in the cytosol. 2-dehydro-3-deoxygluconokinase (EC 2.7.1.178, 2.7.1.45), encoded by k141_130_11 or k141_197_11 or k141_51_16.
- D Arabinose <=> D-Ribulose in the cytosol. L-fucose isomerase (EC 5.3.1.3), no gene assigned.
- L-Arabinose <=> L-Ribulose in the cytosol. L-arabinose isomerase (EC 5.3.1.4, 5.3.1.5), encoded by k141_19_1.
- ATP + L-Ribulose => ADP + H+ + L-Ribulose 5-phosphate in the cytosol. L-ribulokinase (L-ribulose) (EC 2.7.1.16), encoded by k141_174_5 or k141_174_8.
- L-Ribulose 5-phosphate <=> D-Xylulose 5-phosphate in the cytosol. L-ribulose-phosphate 4-epimerase (EC 5.1.3.4), encoded by k141_174_9 or k141_50_17.
- L-ascorbate-6-phosphate + H2O => 3-keto-L-gulonate-6-phosphate + H+ in the cytosol. L-ascorbate 6-phosphate lactonase (EC 3.1.1.-), no gene assigned.
- 3-keto-L-gulonate-6-phosphate + H+ => CO2 + L-Xylulose 5-phosphate in the cytosol. 3-keto-L-gulonate 6-phosphate decarboxylase (EC 4.1.1.85), no gene assigned.
- L-Xylulose 5-phosphate => L-Ribulose 5-phosphate in the cytosol. L-xylulose 5-phosphate 3-epimerase (EC 5.-.-.-, 5.1.3.22), no gene assigned.
- 6-Phospho-beta-D-glucosyl-(1,4)-D-glucose + H2O => D-Glucose 6-phosphate + D-Glucose in the cytosol. 6-phospho-beta-glucosidase, encoded by k141_187_69.
- Cyclic diguanosine monophosphate + H2O => 5-Phosphoguanylyl(3->5)guanosine + H+ in the cytosol. 3,5-cyclic-nucleotide phosphodiesterase, encoded by k141_173_11 or k141_216_3 or k141_254_14 or k141_38_21 or k141_50_49.
- Diacetylchitobiose-6-phosphate + H2O => N-Acetyl-D-glucosamine 6-phosphate + N-Acetyl-D-glucosamine in the cytosol. Diacetylchitobiose-6-phosphate hydrolase, no gene assigned.
- 2,5-diketo-D-gluconate + H+ + Nicotinamide adenine dinucleotide phosphate - reduced => 2-Dehydro-L-gulonate + Nicotinamide adenine dinucleotide phosphate in the cytosol. 2,5-diketo-D-gluconate reductase, encoded by k141_174_1.
- 2-Dehydro-L-gulonate + H+ + Nicotinamide adenine dinucleotide - reduced => D-Gluconate + Nicotinamide adenine dinucleotide in the cytosol. 2-Dehydro-L-gulonate reductase to gluconate (NADH), encoded by k141_159_15 or k141_258_1.
- 2-Dehydro-L-gulonate + H+ + Nicotinamide adenine dinucleotide phosphate - reduced => D-Gluconate + Nicotinamide adenine dinucleotide phosphate in the cytosol. 2-Dehydro-L-gulonate reductase to gluconate (NADPH), encoded by k141_159_15 or k141_258_1.
- 2-Dehydro-L-gulonate + H+ + Nicotinamide adenine dinucleotide - reduced => L-Idonate + Nicotinamide adenine dinucleotide in the cytosol. 2-dehydro-L-gulonate reductase (NADH), encoded by k141_159_15 or k141_258_1 or k141_35_2.
- 2-Dehydro-L-gulonate + H+ + Nicotinamide adenine dinucleotide phosphate - reduced => L-Idonate + Nicotinamide adenine dinucleotide phosphate in the cytosol. 2-dehydro-L-gulonate reductase (NADPH), encoded by k141_159_15 or k141_258_1 or k141_35_2.
- 2,5-diketo-D-gluconate + H+ + Nicotinamide adenine dinucleotide - reduced => 5-Dehydro-D-gluconate + Nicotinamide adenine dinucleotide in the cytosol. 2,5-diketo-D-gluconate reductase (NADH), encoded by k141_159_15 or k141_258_1 or k141_35_2.
- 2,5-diketo-D-gluconate + H+ + Nicotinamide adenine dinucleotide phosphate - reduced => 5-Dehydro-D-gluconate + Nicotinamide adenine dinucleotide phosphate in the cytosol. 2,5-diketo-D-gluconate reductase (NADPH) (EC 1.1.1.215), encoded by k141_159_15 or k141_258_1 or k141_35_2.
- ATP + Deoxyribose => 2-Deoxy-D-ribose 5-phosphate + ADP + H+ in the cytosol. Deoxyribokinase (EC 2.7.1.15), encoded by k141_187_57 or k141_59_10.
- 2-Deoxy-D-ribose 5-phosphate => Acetaldehyde + Glyceraldehyde 3-phosphate in the cytosol. Deoxyribose-phosphate aldolase (EC 4.1.2.4), encoded by k141_208_51 or k141_38_28.
- Acetaldehyde + H2O + Nicotinamide adenine dinucleotide => Acetate + 2 H+ + Nicotinamide adenine dinucleotide - reduced in the cytosol. Aldehyde dehydrogenase (acetaldehyde, NAD) (EC 1.2.1.3, 1.2.1.5), encoded by k141_137_18 or k141_88_15.
- Acetaldehyde + H2O + Nicotinamide adenine dinucleotide phosphate => Acetate + 2 H+ + Nicotinamide adenine dinucleotide phosphate - reduced in the cytosol. Aldehyde dehydrogenase (acetaldehyde, NADP) (EC 1.2.1.-, 1.2.1.4, 1.2.1.5), encoded by k141_137_18 or k141_149_42 or k141_88_15.
- Glyceraldehyde 3-phosphate + H2O => D-Glyceraldehyde + Phosphate in the cytosol. Glyceraldehyde-3-phosphate phosphatase, encoded by k141_173_2.
- D-Glyceraldehyde + H+ + Nicotinamide adenine dinucleotide - reduced <=> Glycerol + Nicotinamide adenine dinucleotide in the cytosol. Alcohol dehydrogenase (glycerol) (EC 1.1.1.21, 1.1.1.72), encoded by k141_149_84 or k141_187_54 or k141_223_21 or (k141_187_20 and k141_42_44).
- Glycerol + Nicotinamide adenine dinucleotide => Dihydroxyacetone + H+ + Nicotinamide adenine dinucleotide - reduced in the cytosol. Glycerol dehydrogenase (EC 1.1.1.6), encoded by k141_90_13.
- Dihydroxyacetone + Phosphoenolpyruvate => Dihydroxyacetone phosphate + Pyruvate in the cytosol. Dihydroxyacetone phosphotransferase (EC 2.7.1.121), encoded by k141_188_55.
- Dihydroxyacetone phosphate + H2O => Dihydroxyacetone + Phosphate in the cytosol. Alkaline phosphatase (EC 3.1.3.1, 3.1.3.2), encoded by k141_141_64 or k141_77_4.
- L-Fuculose 1-phosphate <=> Dihydroxyacetone phosphate + L-Lactaldehyde in the cytosol. L-fuculose 1-phosphate aldolase (EC 4.1.2.17), encoded by k141_174_9 or k141_55_153.
- Glycerol 3-phosphate + Nicotinamide adenine dinucleotide phosphate <=> Dihydroxyacetone phosphate + H+ + Nicotinamide adenine dinucleotide phosphate - reduced in the cytosol. Glycerol-3-phosphate dehydrogenase (NADP) (EC 1.1.1.94), encoded by k141_55_65.
- L-Rhamnulose 1-phosphate <=> Dihydroxyacetone phosphate + L-Lactaldehyde in the cytosol. Rhamnulose-1-phosphate aldolase (EC 4.1.2.19), encoded by k141_55_153 or k141_55_155.
- D-Tagatose 1,6-biphosphate <=> Dihydroxyacetone phosphate + Glyceraldehyde 3-phosphate in the cytosol. Tagatose-bisphosphate aldolase (EC 4.1.2.40), encoded by k141_19_15 or k141_243_2.
- H2O + L-Lactaldehyde + Nicotinamide adenine dinucleotide => 2 H+ + L-Lactate + Nicotinamide adenine dinucleotide - reduced in the cytosol. Lactaldehyde dehydrogenase (EC 1.2.1.22), encoded by k141_137_18 or k141_88_15.
- H+ + L-Lactaldehyde + Nicotinamide adenine dinucleotide - reduced <=> (S)-Propane-1,2-diol + Nicotinamide adenine dinucleotide in the cytosol. Lacaldehyde reductase (S-propane-1,2-diol forming) (EC 1.1.1.77), encoded by k141_137_18 or k141_187_54 or k141_187_55 or k141_223_21.
- ATP + Glycerol => ADP + Glycerol 3-phosphate + H+ in the cytosol. Glycerol kinase (EC 2.7.1.30), encoded by k141_69_4.
- 2-Deoxy-D-ribose 1-phosphate <=> 2-Deoxy-D-ribose 5-phosphate in the cytosol. Phosphopentomutase 2 (deoxyribose) (EC 5.4.2.7), encoded by k141_208_20.
- D-Xylonate <=> 2-dehydro-3-deoxy-D-arabinonate + H2O in the cytosol. D-xylonate dehydratase, encoded by k141_188_61.
- D-Fructose 1-phosphate + H2O => D-Fructose + Phosphate in the cytosol. D-fructose 1-phosphate phosphatase, encoded by k141_194_14 or k141_77_4.
- H2O + Sucrose 6-phosphate => D-Fructose + D-Glucose 6-phosphate in the cytosol. Beta-fructofuranosidase (EC 3.2.1.26), no gene assigned.
- ATP + D-Fructose 1-phosphate => ADP + D-Fructose 1,6-bisphosphate + H+ in the cytosol. Fructose-1-phosphate kinase (EC 2.7.1.56), encoded by k141_188_54.
- D-Galactarate => 5-Dehydro-4-deoxy-D-glucarate + H2O in the cytosol. Galactarate dehydratase (EC 4.2.1.42), encoded by k141_187_25 or k141_88_7.
- 5-Dehydro-4-deoxy-D-glucarate => 2-Hydroxy-3-oxopropanoate + Pyruvate in the cytosol. 5-dehydro-4-deoxyglucarate aldolase (EC 4.1.2.20), no gene assigned.
- Hydroxypyruvate <=> 2-Hydroxy-3-oxopropanoate in the cytosol. Hydroxypyruvate isomerase (EC 5.3.1.22), no gene assigned.
- Beta D-Galactose => D-Galactose in the periplasm. Aldose-1-epimerase (EC 5.1.3.3), encoded by k141_102_52.
- H2O + Melibiose => D-Galactose + D-Glucose in the cytosol. A-galactosidase (melibiose) (EC 3.2.1.22), encoded by k141_100_16 or k141_102_40 or k141_75_9.
- Galactitol 1-phosphate + Nicotinamide adenine dinucleotide <=> H+ + Nicotinamide adenine dinucleotide - reduced + D-Tagatose 6-phosphate in the cytosol. Galactitol-1-phosphate dehydrogenase (EC 1.1.1.251), encoded by k141_187_54 or k141_257_27.
- ATP + D-Tagatose 6-phosphate => ADP + H+ + D-Tagatose 1,6-biphosphate in the cytosol. Phosphofructokinase (EC 2.7.1.11, 2.7.1.144, 2.7.1.56), encoded by k141_188_54 or k141_192_7 or k141_36_25 or k141_55_125.
- D-Glucuronate <=> D-Fructuronate in the cytosol. Glucuronate isomerase (D-glucuronate) (EC 5.3.1.12), encoded by k141_93_20.
- D-Mannonate + Nicotinamide adenine dinucleotide <=> D-Fructuronate + H+ + Nicotinamide adenine dinucleotide - reduced in the cytosol. Mannonate oxidoreductase (EC 1.1.1.57), encoded by k141_187_26.
- D-Galacturonate <=> D-Tagaturonate in the cytosol. Glucuronate isomerase (D-galacturonate) (EC 5.3.1.12), encoded by k141_93_20.
- D-Altronate + Nicotinamide adenine dinucleotide <=> H+ + Nicotinamide adenine dinucleotide - reduced + D-Tagaturonate in the cytosol. Tagaturonate reductase (EC 1.1.1.58), encoded by k141_187_26.
- H+ + Hydroxypyruvate + Nicotinamide adenine dinucleotide - reduced => (R)-Glycerate + Nicotinamide adenine dinucleotide in the cytosol. Hydroxypyruvate reductase (NADH) (EC 1.1.1.26, 1.1.1.29, 1.1.1.81), encoded by k141_128_23 or k141_159_13 or k141_159_15 or k141_258_1 or k141_35_2.
- H+ + Hydroxypyruvate + Nicotinamide adenine dinucleotide phosphate - reduced => (R)-Glycerate + Nicotinamide adenine dinucleotide phosphate in the cytosol. Hydroxypyruvate reductase (NADPH) (EC 1.1.1.79, 1.1.1.81), encoded by k141_128_23 or k141_159_13 or k141_159_15 or k141_258_1 or k141_35_2.
- Acetyl-CoA + Hexanoate (n-C6:0) => Acetate + Hexanoyl-CoA (n-C6:0CoA) in the cytosol. Acetyl-CoA:hexanoate-CoA transferase (EC 2.8.3.8), no gene assigned.
- 2-Inosose + H+ + Nicotinamide adenine dinucleotide phosphate - reduced => Myo-Inositol + Nicotinamide adenine dinucleotide phosphate in the cytosol. Ketoinositol reductase, encoded by k141_102_80 or k141_181_3.
- H2O + Lactose => D-Galactose + D-Glucose in the cytosol. B-galactosidase (EC 3.2.1.108, 3.2.1.23), encoded by k141_220_77 or k141_38_15.
- H2O + Lactose => D-Galactose + D-Glucose in the periplasm. B-galactosidase (EC 3.2.1.108, 3.2.1.23), encoded by k141_220_77.
- L-Lyxose => L-Xylulose in the cytosol. Lyxose isomerase (EC 5.3.1.-), encoded by k141_55_154.
- ATP + L-Xylulose => ADP + H+ + L-Xylulose 5-phosphate in the cytosol. L-xylulokinase (EC 2.7.1.53), encoded by k141_174_5.
- D-Malate + Nicotinamide adenine dinucleotide => CO2 + Nicotinamide adenine dinucleotide - reduced + Pyruvate in the cytosol. Malate decarboxylating oxidoreductase (decarboxylating) (EC 1.1.1.83), encoded by k141_93_37.
- H2O + 2(alpha-D-Mannosyl-6-phosphate)-D-glycerate => (R)-Glycerate + D-Mannose 6-phosphate in the cytosol. 2-O-alpha-mannosyl-6-phosphate-D-glycerate hydrolase (EC 3.2.1.170), encoded by k141_158_19 or k141_36_12.
- H2O + D-Mannose 6-phosphate => D-Mannose + Phosphate in the cytosol. Mannose 6-phosphate phosphatase, encoded by k141_173_2 or k141_194_14.
- ATP + D-Mannose => ADP + H+ + D-Mannose 6-phosphate in the cytosol. Hexokinase (D-mannose:ATP) (EC 2.7.1.1, 2.7.1.7), encoded by k141_55_130.
- D-Mannose 1-phosphate <=> D-Mannose 6-phosphate in the cytosol. Phosphomannomutase (EC 5.4.2.8), encoded by k141_149_25 or k141_38_11 or k141_76_21.
- H+ + (S)-Methylmalonyl-CoA => CO2 + Propanoyl-CoA in the cytosol. Methylmalonyl-CoA decarboxylase (EC 4.1.1.41, 4.1.1.9), no gene assigned.
- H2O + Oxaloacetate + Propanoyl-CoA => 2-Methylcitrate + Coenzyme A + H+ in the cytosol. 2-methylcitrate synthase (EC 2.3.3.5), encoded by k141_102_26 or k141_38_27.
- 2-Methylcitrate => Cis-2-Methylaconitate + H2O in the cytosol. 2-methylcitrate dehydratase (EC 4.2.1.79), no gene assigned.
- Cis-2-Methylaconitate + H2O <=> Methylisocitrate in the cytosol. 2-methylisocitrate dehydratase (EC 4.2.1.99), encoded by k141_223_33.
- Phosphate + Propanoyl-CoA => Coenzyme A + Propanoyl phosphate in the cytosol. Phosphate acetyltransferase (EC 2.3.1.222, 2.3.1.8), encoded by k141_14_4 or k141_55_3.
- D-Mannonate => 2-Dehydro-3-deoxy-D-gluconate + H2O in the cytosol. D-mannonate hydrolyase (EC 4.2.1.8), encoded by k141_50_45.
- 2-Oxobutanoate + Coenzyme A => Formate + Propanoyl-CoA in the cytosol. 2-Oxobutanoate formate lyase (EC 2.3.1.54), encoded by k141_106_7 or k141_22_4 or k141_22_5 or k141_22_7 or (k141_106_6 and k141_248_14) or (k141_106_7 and k141_248_13) or (k141_22_4 and k141_248_14) or (k141_22_4 and k141_22_5 and k141_248_14).
- 2-Phosphoglycolate + H2O => Glycolate + Phosphate in the cytosol. Phosphoglycolate phosphatase (EC 3.1.3.18), encoded by k141_173_2 or k141_257_11 or k141_55_67 or k141_77_4.
- H+ + D-Lactaldehyde + Nicotinamide adenine dinucleotide phosphate - reduced => (R)-Propane-1,2-diol + Nicotinamide adenine dinucleotide phosphate in the cytosol. Propane-1,2-diol:NADP+ 1-oxidoreductase (EC 1.1.1), encoded by k141_149_43 or k141_174_1.
- Alpha-D-Ribose 1-phosphate <=> Alpha-D-Ribose 5-phosphate in the cytosol. Phosphopentomutase (EC 5.4.2.2, 5.4.2.7), encoded by k141_149_25 or k141_208_20 or k141_38_11 or k141_76_21.
- H2O + Alpha-D-Ribose 5-phosphate => Phosphate + D-Ribose in the cytosol. Ribose 5-phosphate phosphatase, encoded by k141_194_14 or k141_77_4.
- ATP + D-Ribose => ADP + H+ + Alpha-D-Ribose 5-phosphate in the cytosol. Ribokinase (EC 2.7.1.15), encoded by k141_187_57 or k141_59_10.
- L-Rhamnose <=> L-Rhamnulose in the cytosol. L-rhamnose isomerase (EC 5.3.1.14), encoded by k141_55_154.
- ATP + L-Rhamnulose => ADP + H+ + L-Rhamnulose 1-phosphate in the cytosol. Rhamnulokinase (EC 2.7.1.5), encoded by k141_55_155.
- H2O + D-Ribulose 5-phosphate => Phosphate + D-Ribulose in the cytosol. Ribulose-5-Phosphate Phosphatase, encoded by k141_77_4.
- H2O + Sucrose => D-Fructose + D-Glucose in the cytosol. Sucrose hydrolyzing enzyme (EC 2.4.1.10, 2.4.1.4, 2.4.1.9, 3.2.1.10, 3.2.1.20, 3.2.1.26, 3.2.1.48), encoded by k141_18_10 or k141_42_29.
- L-tartrate => H2O + Oxaloacetate in the cytosol. L(+)-tartrate dehydratase (EC 4.2.1.32), encoded by k141_14_5.
- H2O + Alpha,alpha'-Trehalose 6-phosphate => D-Glucose 6-phosphate + D-Glucose in the cytosol. Trehalose-6-phosphate hydrolase (EC 3.2.1.122, 3.2.1.93), encoded by k141_18_10 or k141_42_29.
- UDPglucose <=> UDPgalactose in the cytosol. UDPglucose 4-epimerase (EC 5.1.3.2), encoded by k141_118_24 or k141_147_18 or k141_218_12 or k141_25_4 or k141_80_14 or k141_89_20.
- ATP + D-Xylulose => ADP + H+ + D-Xylulose 5-phosphate in the cytosol. Xylulokinase (EC 2.7.1.17), encoded by k141_106_8 or k141_128_17 or k141_174_5 or k141_19_2.
- Maltose + Maltotriose => D-Glucose + Maltotetraose in the cytosol. Amylomaltase (maltotriose) (EC 2.4.1.25), encoded by k141_211_19.
- Maltose + Maltotetraose => D-Glucose + Maltopentaose in the cytosol. Amylomaltase (maltotetraose) (EC 2.4.1.25), encoded by k141_211_19.
- Maltose + Maltopentaose => D-Glucose + Maltohexaose in the cytosol. Amylomaltase (maltopentaose) (EC 2.4.1.25), encoded by k141_211_19.
- Maltose + Maltohexaose => D-Glucose + Maltoheptaose in the cytosol. Amylomaltase (maltohexaose) (EC 2.4.1.25), encoded by k141_211_19.
- H2O + Maltoheptaose => D-Glucose + Maltohexaose in the cytosol. Maltodextrin glucosidase (maltoheptaose) (EC 3.2.1.20), encoded by k141_102_40 or k141_42_29.
- H2O + Maltohexaose => D-Glucose + Maltopentaose in the cytosol. Maltodextrin glucosidase (maltohexaose) (EC 3.2.1.20), encoded by k141_102_40 or k141_42_29.
- H2O + Maltopentaose => D-Glucose + Maltotetraose in the cytosol. Maltodextrin glucosidase (maltopentaose) (EC 3.2.1.20, 3.2.1.74), encoded by k141_102_40 or k141_42_29.
- H2O + Maltotetraose => D-Glucose + Maltotriose in the cytosol. Maltodextrin glucosidase (maltotetraose), encoded by k141_102_40 or k141_194_17 or k141_42_29.
- H2O + Maltotriose => D-Glucose + Maltose in the cytosol. Maltodextrin glucosidase (maltotriose) (EC 3.2.1.20), encoded by k141_102_40 or k141_194_17 or k141_42_29.
- Trehalose <=> Maltose in the cytosol. Maltose trehalose isomerase (EC 5.4.99.16), encoded by k141_18_10 or k141_42_29.
- Maltopentaose + Phosphate <=> D-Glucose 1-phosphate + Maltotetraose in the cytosol. Maltodextrin phosphorylase (maltopentaose) (EC 2.4.1.1), encoded by k141_102_39.
- Maltohexaose + Phosphate <=> D-Glucose 1-phosphate + Maltopentaose in the cytosol. Maltodextrin phosphorylase (maltohexaose) (EC 2.4.1.1), encoded by k141_102_39.
- Maltoheptaose + Phosphate <=> D-Glucose 1-phosphate + Maltohexaose in the cytosol. Maltodextrin phosphorylase (maltoheptaose) (EC 2.4.1.1), encoded by k141_102_39.
- Maltohexaose => Maltotetraosyltrehalose in the cytosol. Maltooligosyltrehalose synthase (maltohexaose), encoded by k141_102_40.
- H2O + Maltotetraosyltrehalose => Maltotetraose + Trehalose in the cytosol. Maltooligosyltrehalose trehalohydrolase (maltotetraosyltrehalose), encoded by k141_253_8.
- Maltotetraose => Maltosyltrehalose in the cytosol. Maltooligosyltrehalose synthase (maltotetraose), encoded by k141_102_40.
- H2O + Maltosyltrehalose => Maltose + Trehalose in the cytosol. Maltooligosyltrehalose trehalohydrolase (maltosyltrehalose), encoded by k141_253_8.
- H2O + Trehalose => 2 D-Glucose in the cytosol. Alpha,alpha-trehalase (EC 3.2.1.28), no gene assigned.
- Maltopentaose => Maltotriosyltrehalose in the cytosol. Maltooligosyltrehalose synthase (maltopentaose), encoded by k141_102_40.
- H2O + Maltotriosyltrehalose => Maltotriose + Trehalose in the cytosol. Maltooligosyltrehalose trehalohydrolase (maltotriosyltrehalose), encoded by k141_253_8.
- Maltoheptaose => Maltopentaosyltrehalose in the cytosol. Maltooligosyltrehalose synthase (maltoheptaose), encoded by k141_102_40.
- H2O + Maltopentaosyltrehalose => Maltopentaose + Trehalose in the cytosol. Maltooligosyltrehalose trehalohydrolase (maltopentaosyltrehalose), encoded by k141_253_8.

Genes: k141_149_42, k141_55_33, k141_159_15, k141_35_2, k141_258_1, k141_106_2, k141_187_69, k141_254_23, k141_244_22, k141_149_70, k141_243_1, k141_187_54, k141_187_55, k141_223_21, k141_149_84, k141_187_20, k141_42_44, k141_137_18, k141_88_15, k141_141_64, k141_77_4, k141_187_25, k141_211_19, k141_103_3, k141_106_4, k141_118_17, k141_55_130, k141_19_1, k141_173_11, k141_216_3, k141_254_14, k141_38_21, k141_50_49, k141_130_11, k141_197_11, k141_51_16, k141_188_55, k141_128_24, k141_174_1, k141_187_57, k141_59_10, k141_208_51, k141_38_28, k141_188_61, k141_194_14, k141_174_9, k141_55_153, k141_188_54, k141_55_65, k141_143_11, k141_88_7, k141_102_52, k141_100_16, k141_102_40, k141_75_9, k141_173_2, k141_257_27, k141_90_13, k141_69_4, k141_36_29, k141_93_20, k141_158_6, k141_24_7, k141_128_23, k141_159_13, k141_102_80, k141_181_3, k141_220_77, k141_38_15, k141_55_154, k141_93_37, k141_187_26, k141_158_19, k141_36_12, k141_102_26, k141_38_27, k141_223_33, k141_194_17, k141_42_29, k141_102_39, k141_50_45, k141_253_8, k141_18_10, k141_106_7, k141_22_4, k141_22_5, k141_22_7, k141_106_6, k141_248_14, k141_248_13, k141_192_7, k141_36_25, k141_55_125, k141_257_11, k141_55_67, k141_102_48, k141_149_25, k141_38_11, k141_76_21, k141_216_2, k141_149_43, k141_208_20, k141_14_4, k141_55_3, k141_174_5, k141_174_8, k141_50_17, k141_55_155, k141_14_5, k141_19_15, k141_243_2, k141_118_24, k141_147_18, k141_218_12, k141_25_4, k141_80_14, k141_89_20, k141_106_8, k141_128_17, k141_19_2